Valine, leucine, and isoleucine metabolism in Staphylococcus epidermidis NIHLM037
Subsystem of AGORA2 Staphylococcus epidermidis NIHLM037, a genome-scale metabolic model of Staphylococcus epidermidis NIHLM037, version 2.01. It holds 37 reactions and 33 genes.

reaction | equation | compartment | EC | gene rule | PMID
(S)-2-methylbutanoyl-CoA:enzyme N6-(dihydrolipoyl)lysine S-(2-methylbutanoyl)transferase | 2-methylbutanoyl-CoA(4-) + dihydrolipoamide <-> S-(2-Methylbutanoyl)-dihydrolipoamide + CoA | cytosol | 2.3.1.168 | HMPREF9984_RS06490 | -
3-methylbutanoyl-CoA:enzyme N6-(dihydrolipoyl)lysine | dihydrolipoamide + Isovaleryl-CoA <-> S-(2-Methylbutanoyl)-dihydrolipoamide + CoA | cytosol | 2.3.1.168 | HMPREF9984_RS06490 | -
LPAMMBT2 | 2-Methyl-1-hydroxybutyl-TPP + lipoamide <-> S-(2-Methylbutanoyl)-dihydrolipoamide + Thiamine diphosphate | cytosol | 1.2.4.4 | HMPREF9984_RS06480 and HMPREF9984_RS06485 | -
Branched-chain alpha-keto acid dehydrogenase, E1 component, beta subunit (EC 1.2.4.4) | 3-methyl-2-oxobutanoate + H+ + Thiamine diphosphate -> 2-Methyl-1-hydroxypropyl-TPP + CO2 | cytosol | 1.2.4.4 | HMPREF9984_RS06485 and HMPREF9984_RS06480 | -
LPAMMPT | 2-Methyl-1-hydroxypropyl-TPP + lipoamide <-> S-(2-Methylpropanoyl)-dihydrolipoamide + Thiamine diphosphate | cytosol | 1.2.4.4 | HMPREF9984_RS06485 and HMPREF9984_RS06480 | -
2-methylpropanoyl-coa[c]:enzyme N6-(dihydrolipoyl)lysine | dihydrolipoamide + isobutyryl-CoA(4-) <-> S-(2-Methylpropanoyl)-dihydrolipoamide + CoA | cytosol | 2.3.1.168 | HMPREF9984_RS06490 | -
3 methyl 2 oxopentanoate decarboxylase | 3-methyl-2-oxopentanoate + H+ + Thiamine diphosphate -> 2-Methyl-1-hydroxybutyl-TPP + CO2 | cytosol | 1.2.4.4 | HMPREF9984_RS06485 and HMPREF9984_RS06480 | -
4-methyl-2-oxopentanoate decarboxylase | 4-methyl-2-oxopentanoate + H+ + Thiamine diphosphate -> 3-Methyl-1-hydroxybutyl-TPP + CO2 | cytosol | 1.2.4.4 | HMPREF9984_RS06480 and HMPREF9984_RS06485 | -
LPAMMBT | 3-Methyl-1-hydroxybutyl-TPP + lipoamide <-> S-(3-Methylbutanoyl)-dihydrolipoamide + Thiamine diphosphate | cytosol | 1.2.4.4 | HMPREF9984_RS06480 and HMPREF9984_RS06485 | -
(S)-2-Aceto-2-hydroxybutanoate pyruvate-lyase (carboxylating) | 2-Oxobutanoate + Hydroxy ethyl Thiamin diphosphate <-> (S)-2-Aceto-2-hydroxybutanoate + Thiamine diphosphate | cytosol | 2.2.1.6 | 979210.3.1590_7.peg or 979210.3.1591_6.peg | -
(S)-2-Aceto-2-hydroxybutanoate isomerase | (S)-2-Aceto-2-hydroxybutanoate <-> (R)-3-Hydroxy-3-methyl-2-oxopentanoate | cytosol | 1.1.1.86, 5.4.99.3 | (HMPREF9984_RS03740 or WP_002487338.1) or (WP_002487338.1 or HMPREF9984_RS03740) | -
(R)-2,3-Dihydroxy-3-methylpentanoate:NADP+ oxidoreductase | (R)-2,3-Dihydroxy-3-methylpentanoate + NADP+ <-> (R)-3-Hydroxy-3-methyl-2-oxopentanoate + H+ + NADPH | cytosol | 1.1.1.86 | (HMPREF9984_RS03740 or WP_002487338.1) or (WP_002487338.1 or HMPREF9984_RS03740) | -
ketol-acid reductoisomerase (2-Acetolactate) | (S)-2-Aceto-2-hydroxybutanoate + H+ + NADPH <-> (R)-2,3-Dihydroxy-3-methylpentanoate + NADP+ | cytosol | 1.1.1.86 | 979210.3.1589.peg | -
Dihydroxy-acid dehydratase (2,3-dihydroxy-3-methylpentanoate) | (R)-2,3-Dihydroxy-3-methylpentanoate -> 3-methyl-2-oxopentanoate + H2O | cytosol | 4.2.1.9 | 979210.3.1592.peg | -
Isoleucine Transaminase | 2-Oxoglutarate + L-isoleucine <-> 3-methyl-2-oxopentanoate + L-glutamate | cytosol | 2.6.1.42 | 979210.3.2014_18.peg | -
Leucine Transaminase | 2-Oxoglutarate + L-leucine <-> 4-methyl-2-oxopentanoate + L-glutamate | cytosol | 2.6.1.42, 2.6.1.6, 2.6.1.67 | 979210.3.2014_18.peg | -
Valine Transaminase | 2-Oxoglutarate + L-valine <-> 3-methyl-2-oxobutanoate + L-glutamate | cytosol | 2.6.1.42, 2.6.1.6 | 979210.3.2014_18.peg | -
3-methyl-2-oxobutanoate synthase | 3-Carboxy-3-hydroxy-4-methylpentanoate + CoA + H+ <-> 3-methyl-2-oxobutanoate + Acetyl-CoA + H2O | cytosol | 2.3.3.13, 4.1.3.12 | 979210.3.1588.peg | -
pyruvatethiamin diphosphate acetaldehydetransferase | H+ + Pyruvate + Thiamine diphosphate -> CO2 + Hydroxy ethyl Thiamin diphosphate | cytosol | 2.2.1.6 | (HMPREF9984_RS04770 or WP_002499479.1) or (HMPREF9984_RS03735 and HMPREF9984_RS03730) or HMPREF9984_RS04515 or (HMPREF9984_RS08460 and HMPREF9984_RS08465) or (EQW00_RS04440 or WP_002486862.1) or (HMPREF9984_RS04770 or WP_002499479.1) | -
2-Acetolactate pyruvate-lyase (carboxylating) | (S)-2-Acetolactate + Thiamine diphosphate <-> Hydroxy ethyl Thiamin diphosphate + Pyruvate | cytosol | 2.2.1.6 | 979210.3.1590_7.peg or 979210.3.1591_6.peg | -
acetolactate synthase | H+ + 2 Pyruvate -> (S)-2-Acetolactate + CO2 | cytosol | 2.2.1.6 | WP_002486862.1 or EQW00_RS04440 | -
(S)-2-Acetolactate isomerase | (S)-2-Acetolactate <-> 2-Oxo-3-hydroxyisovalerate | cytosol | 5.4.99.3, 1.1.1.86 | 979210.3.1589.peg | -
ketol-acid reductoisomerase (2,3-dihydroxy-3-methylbutanoate) | (R)-2,3-Dihydroxy-3-methylbutanoate + NADP+ <-> 2-Oxo-3-hydroxyisovalerate + H+ + NADPH | cytosol | 1.1.1.86 | 979210.3.1589.peg | -
ketol-acid reductoisomerase (2,3-dihydroxy-3-methylbutanoate) | (R)-2,3-Dihydroxy-3-methylbutanoate + NADP+ <-> (S)-2-Acetolactate + H+ + NADPH | cytosol | 1.1.1.86 | 979210.3.1589.peg | -
Lipoamide synthase | S-Acetyldihydrolipoamide + Thiamine diphosphate -> Hydroxy ethyl Thiamin diphosphate + lipoamide | cytosol | 1.2.4.1 | HMPREF9984_RS08465 and HMPREF9984_RS08460 | -
(S)-2-methylbutanoyl-CoA:oxygen 2,3-oxidoreductase | 2 2-methylbutanoyl-CoA(4-) + O2 -> 2 2-methylcrotonoyl-CoA(4-) + 2 H2O | cytosol | 1.3.8.1 | HMPREF9984_RS01535 | -
acyl-CoA dehydrogenase (Isobutiryl-CoA) | 2 isobutyryl-CoA(4-) + O2 -> 2 2-Methylprop-2-enoyl-CoA + 2 H2O | cytosol | 1.3.8.1 | HMPREF9984_RS01535 | -
(2S)-alpha-Leucine 2,3-aminomutase | L-leucine <-> (3R)-beta-Leucine | cytosol | - | WP_002499357.1 or HMPREF9984_RS08215 | -
dihydroxy-acid dehydratase (2,3-dihydroxy-3-methylbutanoate) | (R)-2,3-Dihydroxy-3-methylbutanoate -> 3-methyl-2-oxobutanoate + H2O | cytosol | 4.2.1.9 | 979210.3.1592.peg | -
3 hydroxyisobutyrate dehydrogenase | 3-hydroxy-2-methylpropanoate + NAD+ -> 2-methyl-3-oxopropanoate + H+ + NADH | cytosol | 1.1.1.31 | HMPREF9984_RS10135 or HMPREF9984_RS02955 or WP_002487582.1 | -
(2R,3S)-3-methylmalate:NAD+ oxidoreductase | D-erythro-3-Methylmalate + NAD+ -> 2-Oxobutanoate + CO2 + NADH | cytosol | - | 979210.3.1587.peg | -
3-isopropylmalate dehydrogenase (EC 1.1.1.85) | 3-Carboxy-2-hydroxy-4-methylpentanoate + NAD+ <-> 3-Carboxy-4-methyl-2-oxopentanoate + H+ + NADH | cytosol | 1.1.1.85 | 979210.3.1587.peg | -
2-Oxo-4-methyl-3-carboxypentanoate decarboxylation | 3-Carboxy-4-methyl-2-oxopentanoate + H+ -> 4-methyl-2-oxopentanoate + CO2 | cytosol | 1.1.1.85 | - | -
3-isopropylmalate dehydratase | 3-Carboxy-2-hydroxy-4-methylpentanoate <-> 2-Isopropylmaleate + H2O | cytosol | 4.2.1.33 | 979210.3.1585_16.peg or 979210.3.1586_15.peg | -
2-isopropylmalate hydratase | 2-Isopropylmaleate + H2O <-> 3-Carboxy-3-hydroxy-4-methylpentanoate | cytosol | 4.2.1.33 | 979210.3.1585_16.peg or 979210.3.1586_15.peg | -
2-Methylacetyl-CoA thiolase | 2-methylacetoacetyl-CoA(4-) + CoA -> Acetyl-CoA + Propanoyl-CoA | cytosol | 2.3.1.16 | HMPREF9984_RS04075 or HMPREF9984_RS01175 | -
L-Valine carboxy-lyase | H+ + L-valine <-> CO2 + Isobutylamine | cytosol | - | HMPREF9984_RS00600 or WP_002490929.1 | -